mutant_purE (IdunBurgos/SteadierCom-Case-Studies): Transport, Inner Membrane (part 2 of 3)
Organism: an organism or community that the file does not name
366 reactions and 299 genes.
The model file names no subsystems; reactions are grouped by the subsystem or pathway that their identifiers have in BiGG, VMH, KEGG or MetaCyc, so a group may be only a fragment of its pathway.

reaction | equation | compartment | EC | gene rule | PMID
H2Otpp: H2O transport via diffusion (periplasm) | H2O [periplasm] ⇌ H2O [cytosol] | several | - | aqpZ (can also be spontaneous) | -
GLNabcpp: L-glutamine transport via ABC system (periplasm) | ATP [cytosol] + L-Glutamine [periplasm] + H2O [cytosol] → ADP [cytosol] + L-Glutamine [cytosol] + H+ [cytosol] + Phosphate [cytosol] | several | 3.6.3.21 | glnH and glnQ and glnP | -
GLUabcpp: L-glutamate transport via ABC system (periplasm) | ATP [cytosol] + L-Glutamate [periplasm] + H2O [cytosol] → ADP [cytosol] + L-Glutamate [cytosol] + H+ [cytosol] + Phosphate [cytosol] | several | 3.6.3.21 | gltK and gltI and gltJ and gltL | -
GLUABUTt7pp: 4-aminobutyrate/glutamate antiport (periplasm) | 4-Aminobutanoate [cytosol] + L-Glutamate [periplasm] ⇌ 4-Aminobutanoate [periplasm] + L-Glutamate [cytosol] | several | - | gadC | -
ABUTt2pp: 4-aminobutyrate transport in via proton symport (periplasm) | 4-Aminobutanoate [periplasm] + H+ [periplasm] → 4-Aminobutanoate [cytosol] + H+ [cytosol] | several | - | gabP | -
GLUt2rpp: L-glutamate transport via proton symport, reversible (periplasm) | L-Glutamate [periplasm] + H+ [periplasm] ⇌ L-Glutamate [cytosol] + H+ [cytosol] | several | - | gltP | -
HCINNMt2rpp: 3-hydroxycinnamic acid transport via proton symport, reversible (periplasm) | 3-hydroxycinnamic acid [periplasm] + H+ [periplasm] ⇌ 3-hydroxycinnamic acid [cytosol] + H+ [cytosol] | several | - | mhpT | -
HISabcpp: L-histidine transport via ABC system (periplasm) | ATP [cytosol] + H2O [cytosol] + L-Histidine [periplasm] → ADP [cytosol] + H+ [cytosol] + L-Histidine [cytosol] + Phosphate [cytosol] | several | 3.6.3.21 | hisM and hisP and hisQ and hisJ | -
HISt2rpp: L-histidine reversible transport via proton symport (periplasm) | H+ [periplasm] + L-Histidine [periplasm] ⇌ H+ [cytosol] + L-Histidine [cytosol] | several | - | aroP | -
GLUt4pp: Na+/glutamate symport (periplasm) | L-Glutamate [periplasm] + Sodium [periplasm] → L-Glutamate [cytosol] + Sodium [cytosol] | several | - | gltS | -
GLYALDtpp: Glyceraldehyde facilitated diffusion (periplasm) | D-Glyceraldehyde [periplasm] ⇌ D-Glyceraldehyde [cytosol] | several | - | glpF | -
14GLUCANabcpp: 1,4-alpha-D-glucan transport via ABC system (periplasm) | 1,4-alpha-D-glucan [periplasm] + ATP [cytosol] + H2O [cytosol] → 1,4-alpha-D-glucan [cytosol] + ADP [cytosol] + H+ [cytosol] + Phosphate [cytosol] | several | - | malG and malE and malK and malF | -
GALTptspp: Galactitol transport via PEP:Pyr PTS (periplasm) | Galactitol [periplasm] + Phosphoenolpyruvate [cytosol] → Galactitol 1-phosphate [cytosol] + Pyruvate [cytosol] | several | - | gatC and ptsH and gatA and gatB and ptsI | -
GALURt2rpp: D-galacturonate transport via proton symport, reversible (periplasm) | D-Galacturonate [periplasm] + H+ [periplasm] ⇌ D-Galacturonate [cytosol] + H+ [cytosol] | several | - | exuT | -
GLCNt2rpp: D-gluconate transport via proton symport, reversible (periplasm) | D-Gluconate [periplasm] + H+ [periplasm] ⇌ D-Gluconate [cytosol] + H+ [cytosol] | several | - | gntP or gntU or gntT or idnT | -
GLCptspp: D-glucose transport via PEP:Pyr PTS (periplasm) | D-Glucose [periplasm] + Phosphoenolpyruvate [cytosol] → D-Glucose 6-phosphate [cytosol] + Pyruvate [cytosol] | several | - | (malX and ptsH and crr and ptsI) or (ptsG and ptsI and ptsH and crr) or (manZ and ptsH and manY and manX and ptsI) | -
GLCRt2rpp: D-glucarate transport via proton symport, reversible (periplasm) | D-Glucarate [periplasm] + H+ [periplasm] ⇌ D-Glucarate [cytosol] + H+ [cytosol] | several | - | garP or gudP | -
GLCt2pp: D-glucose transport in via proton symport (periplasm) | D-Glucose [periplasm] + H+ [periplasm] → D-Glucose [cytosol] + H+ [cytosol] | several | - | galP | -
UREAtpp: Urea transport via facilitate diffusion (periplasm) | Urea [periplasm] ⇌ Urea [cytosol] | several | - | glpF | -
XANt2pp: Xanthine transport in via proton symport (periplasm) | H+ [periplasm] + Xanthine [periplasm] → H+ [cytosol] + Xanthine [cytosol] | several | - | xanQ or xanP or uacT | -
GLYC3Pabcpp: Sn-Glycerol 3-phosphate transport via ABC system (periplasm) | ATP [cytosol] + Glycerol 3-phosphate [periplasm] + H2O [cytosol] → ADP [cytosol] + Glycerol 3-phosphate [cytosol] + H+ [cytosol] + Phosphate [cytosol] | several | 3.6.3.20 | ugpA and ugpE and ugpB and ugpC | -
PPPNt2rpp: 3-phenylpropionate transport via proton symport, reversible (periplasm) | H+ [periplasm] + Phenylpropanoate [periplasm] ⇌ H+ [cytosol] + Phenylpropanoate [cytosol] | several | - | hcaT | -
GLCURt2rpp: D-glucuronate transport via proton symport, reversible (periplasm) | D-Glucuronate [periplasm] + H+ [periplasm] ⇌ D-Glucuronate [cytosol] + H+ [cytosol] | several | - | kdgT or exuT | -
ACMUMptspp: N-acetylmuramate transport via PEP:Pyr PTS (periplasm) | N-Acetylmuramate [periplasm] + Phosphoenolpyruvate [cytosol] → N-acetylmuramate 6-phosphate [cytosol] + Pyruvate [cytosol] | several | - | crr and ptsI and ptsH and murP | -
GALabcpp: D-galactose transport via ABC system (periplasm) | ATP [cytosol] + D-Galactose [periplasm] + H2O [cytosol] → ADP [cytosol] + D-Galactose [cytosol] + H+ [cytosol] + Phosphate [cytosol] | several | 3.6.3.17 | (mglC and mglA and mglB) or (ytfQ and ytfT and ytfR and yjfF) | -
GUAt2pp: Guanine transport in via proton symport (periplasm) | Guanine [periplasm] + H+ [periplasm] → Guanine [cytosol] + H+ [cytosol] | several | - | xanP | -
HPPPNt2rpp: 3-(3-hydroxyphenyl)propionate transport via proton symport, reversible (periplasm) | 3-(3-hydroxy-phenyl)propionate [periplasm] + H+ [periplasm] ⇌ 3-(3-hydroxy-phenyl)propionate [cytosol] + H+ [cytosol] | several | - | mhpT | -
ARBTNabcpp: Aerobactin transport via ABC system (periplasm) | Aerobactin [periplasm] + ATP [cytosol] + H2O [cytosol] → ADP [cytosol] + Aerobactin [cytosol] + H+ [cytosol] + Phosphate [cytosol] | several | - | fhuC and fhuB and fhuD | -
ASO3t8pp: Arsenite efflux via ATP hydrolysis (periplasm) | Arsenite [cytosol] + ATP [cytosol] + H2O [cytosol] → ADP [cytosol] + Arsenite [periplasm] + H+ [cytosol] + Phosphate [cytosol] | several | 3.6.3.16 | arsB | -
H2St1pp: H2s transport (periplasm) | Hydrogen sulfide [cytosol] → Hydrogen sulfide [periplasm] | several | - | none (spontaneous) | -
CELBpts: Cellobiose transport via PEPPyr PTS | Cellobiose [extracellular space] + Phosphoenolpyruvate [cytosol] → 6-Phospho-beta-D-glucosyl-(1,4)-D-glucose [cytosol] + Pyruvate [cytosol] | several | - | (ascF and ptsI and ptsH) or (ptsI and chbB and chbC and chbA and ptsH) | -
MANptspp: D-mannose transport via PEP:Pyr PTS (periplasm) | D-Mannose [periplasm] + Phosphoenolpyruvate [cytosol] → D-Mannose 6-phosphate [cytosol] + Pyruvate [cytosol] | several | - | manZ and manY and manX and ptsI and ptsH | -
MALTptspp: Maltose transport via PEP:Pyr PTS (periplasm) | Maltose [periplasm] + Phosphoenolpyruvate [cytosol] → Maltose 6'-phosphate [cytosol] + Pyruvate [cytosol] | several | - | malX and crr and ptsH and ptsI | -
CYSDabcpp: D-cysteine uptake via ABC system (periplasm) | ATP [cytosol] + D-Cysteine [periplasm] + H2O [cytosol] → ADP [cytosol] + D-Cysteine [cytosol] + H+ [cytosol] + Phosphate [cytosol] | several | - | - | -
GLCabcpp: D-glucose transport via ABC system (periplasm) | ATP [cytosol] + D-Glucose [periplasm] + H2O [cytosol] → ADP [cytosol] + D-Glucose [cytosol] + H+ [cytosol] + Phosphate [cytosol] | several | 3.6.3.17 | mglA and mglC and mglB | -
HOMt2pp: L-homoserineserine efflux via proton symport | H+ [periplasm] + L-Homoserine [cytosol] → H+ [cytosol] + L-Homoserine [periplasm] | several | - | rhtA or rhtB | -
ACSERtpp: O-Acetyl-L-serine export via facilitated transport | O-Acetyl-L-serine [cytosol] → O-Acetyl-L-serine [periplasm] | several | - | eamB or eamA | -
2AGPE120tipp: 2-Acyl-sn-glycero-3-phosphoethanolamine (n-C12:0) transporter via facilitated diffusion (periplasm) | 2-Acyl-sn-glycero-3-phosphoethanolamine (n-C12:0) [periplasm] → 2-Acyl-sn-glycero-3-phosphoethanolamine (n-C12:0) [cytosol] | several | - | lplT | -
G3PGabcpp: Sn-glycerol-3-phosphoglycerol transport via ABC system (periplasm) | ATP [cytosol] + Glycerophosphoglycerol [periplasm] + H2O [cytosol] → ADP [cytosol] + Glycerophosphoglycerol [cytosol] + H+ [cytosol] + Phosphate [cytosol] | several | - | ugpC and ugpE and ugpB and ugpA | -
G3PIabcpp: Sn-glycerol-3-phosphoethanolamine transport via ABC system (periplasm) | ATP [cytosol] + Sn-Glycero-3-phospho-1-inositol [periplasm] + H2O [cytosol] → ADP [cytosol] + Sn-Glycero-3-phospho-1-inositol [cytosol] + H+ [cytosol] + Phosphate [cytosol] | several | - | ugpC and ugpE and ugpB and ugpA | -
G3PSabcpp: Sn-glycerol-3-phosphoserine transport via ABC system (periplasm) | ATP [cytosol] + Glycerophosphoserine [periplasm] + H2O [cytosol] → ADP [cytosol] + Glycerophosphoserine [cytosol] + H+ [cytosol] + Phosphate [cytosol] | several | - | ugpC and ugpE and ugpB and ugpA | -
2AGPA120tipp: 2-Acyl-sn-glycero-3-phosphatidate (n-C12:0) transporter via facilitated diffusion (periplasm) | 2-dodecanoyl-sn-glycerol 3-phosphate [periplasm] → 2-dodecanoyl-sn-glycerol 3-phosphate [cytosol] | several | - | lplT | -
2AGPG180tipp: 2-Acyl-sn-glycero-3-phosphoglycerol (n-C18:0) transporter via facilitated diffusion (periplasm) | 2-Acyl-sn-glycero-3-phosphoglycerol (n-C18:0) [periplasm] → 2-Acyl-sn-glycero-3-phosphoglycerol (n-C18:0) [cytosol] | several | - | lplT | -
2AGPG141tipp: 2-Acyl-sn-glycero-3-phosphoglycerol (n-C14:1) transporter via facilitated diffusion (periplasm) | 2-Acyl-sn-glycero-3-phosphoglycerol (n-C14:1) [periplasm] → 2-Acyl-sn-glycero-3-phosphoglycerol (n-C14:1) [cytosol] | several | - | lplT | -
2AGPG161tipp: 2-Acyl-sn-glycero-3-phosphoglycerol (n-C16:1) transporter via facilitated diffusion (periplasm) | 2-Acyl-sn-glycero-3-phosphoglycerol (n-C16:1) [periplasm] → 2-Acyl-sn-glycero-3-phosphoglycerol (n-C16:1) [cytosol] | several | - | lplT | -
2AGPG181tipp: 2-Acyl-sn-glycero-3-phosphoglycerol (n-C18:1) transporter via facilitated diffusion (periplasm) | 2-Acyl-sn-glycero-3-phosphoglycerol (n-C18:1) [periplasm] → 2-Acyl-sn-glycero-3-phosphoglycerol (n-C18:1) [cytosol] | several | - | lplT | -
PG161abcpp: Phosphatidylglycerol transport via ABC system (n-C16:1, periplasm) | ATP [cytosol] + H2O [cytosol] + Phosphatidylglycerol (dihexadec-9-enoyl, n-C16:1) [cytosol] → ADP [cytosol] + H+ [cytosol] + Phosphatidylglycerol (dihexadec-9-enoyl, n-C16:1) [periplasm] + Phosphate [cytosol] | several | - | msbA | -
PGP120abcpp: Phosphatidylglycerophosphate transport via ABC system (n-C12:0, periplasm) | ATP [cytosol] + H2O [cytosol] + Phosphatidylglycerophosphate (didodecanoyl, n-C12:0) [cytosol] → ADP [cytosol] + H+ [cytosol] + Phosphatidylglycerophosphate (didodecanoyl, n-C12:0) [periplasm] + Phosphate [cytosol] | several | - | msbA | -
PGP161abcpp: Phosphatidylglycerophosphate transport via ABC system (n-C16:1, periplasm) | ATP [cytosol] + H2O [cytosol] + Phosphatidylglycerophosphate (dihexadec-9-enoyl, n-C16:1) [cytosol] → ADP [cytosol] + H+ [cytosol] + Phosphatidylglycerophosphate (dihexadec-9-enoyl, n-C16:1) [periplasm] + Phosphate [cytosol] | several | - | msbA | -
PGP181abcpp: Phosphatidylglycerophosphate transport via ABC system (n-C18:1, periplasm) | ATP [cytosol] + H2O [cytosol] + Phosphatidylglycerophosphate (dioctadec-11-enoyl, n-C18:1) [cytosol] → ADP [cytosol] + H+ [cytosol] + Phosphatidylglycerophosphate (dioctadec-11-enoyl, n-C18:1) [periplasm] + Phosphate [cytosol] | several | - | msbA | -
PA120abcpp: Phosphatidate transport via ABC system (n-C12:0, periplasm) | ATP [cytosol] + H2O [cytosol] + 1,2-didodecanoyl-sn-glycerol 3-phosphate [cytosol] → ADP [cytosol] + H+ [cytosol] + 1,2-didodecanoyl-sn-glycerol 3-phosphate [periplasm] + Phosphate [cytosol] | several | - | msbA | -
PA160abcpp: Phosphatidate transport via ABC system (n-C16:0, periplasm) | ATP [cytosol] + H2O [cytosol] + 1,2-dihexadecanoyl-sn-glycerol 3-phosphate [cytosol] → ADP [cytosol] + H+ [cytosol] + 1,2-dihexadecanoyl-sn-glycerol 3-phosphate [periplasm] + Phosphate [cytosol] | several | - | msbA | -
ALAALAabcpp: D-alanyl-D-alanine (DalaDala) transport via ABC system (periplasm) | D-Alanyl-D-alanine [periplasm] + ATP [cytosol] + H2O [cytosol] → ADP [cytosol] + D-Alanyl-D-alanine [cytosol] + H+ [cytosol] + Phosphate [cytosol] | several | - | (dppA and dppC and dppB and dppF and dppD) or (ddpA and ddpB and ddpF and ddpC and ddpD) | -
HEXt2rpp: Hexanoate transport via proton symport, reversible (periplasm) | H+ [periplasm] + Hexanoate (n-C6:0) [periplasm] ⇌ H+ [cytosol] + Hexanoate (n-C6:0) [cytosol] | several | - | atoE | -
G3PEabcpp: Sn-glycerol-3-phosphoethanolamine transport via ABC system (periplasm) | ATP [cytosol] + Sn-Glycero-3-phosphoethanolamine [periplasm] + H2O [cytosol] → ADP [cytosol] + Sn-Glycero-3-phosphoethanolamine [cytosol] + H+ [cytosol] + Phosphate [cytosol] | several | - | ugpC and ugpE and ugpB and ugpA | -
G3PCabcpp: Sn-glycerol-3-phosphocholine transport via ABC system (periplasm) | ATP [cytosol] + Sn-Glycero-3-phosphocholine [periplasm] + H2O [cytosol] → ADP [cytosol] + Sn-Glycero-3-phosphocholine [cytosol] + H+ [cytosol] + Phosphate [cytosol] | several | - | ugpC and ugpE and ugpB and ugpA | -
PA181abcpp: Phosphatidate transport via ABC system (n-C18:1, periplasm) | ATP [cytosol] + H2O [cytosol] + 1,2-dioctadec-11-enoyl-sn-glycerol 3-phosphate [cytosol] → ADP [cytosol] + H+ [cytosol] + 1,2-dioctadec-11-enoyl-sn-glycerol 3-phosphate [periplasm] + Phosphate [cytosol] | several | - | msbA | -
12DGR141tipp: 1,2 diacylglycerol transport via flipping (periplasm to cytoplasm, n-C14:1) | 1,2-Diacyl-sn-glycerol (ditetradec-7-enoyl, n-C14:1) [periplasm] → 1,2-Diacyl-sn-glycerol (ditetradec-7-enoyl, n-C14:1) [cytosol] | several | - | - | -
PROGLYabcpp: L-Prolinylglycine (Pro-Gly) transport via ABC system (periplasm) | ATP [cytosol] + H2O [cytosol] + L-Prolinylglycine [periplasm] → ADP [cytosol] + H+ [cytosol] + Phosphate [cytosol] + L-Prolinylglycine [cytosol] | several | - | dppA and dppC and dppF and dppD and dppB | -
2AGPG140tipp: 2-Acyl-sn-glycero-3-phosphoglycerol (n-C14:0) transporter via facilitated diffusion (periplasm) | 2-Acyl-sn-glycero-3-phosphoglycerol (n-C14:0) [periplasm] → 2-Acyl-sn-glycero-3-phosphoglycerol (n-C14:0) [cytosol] | several | - | lplT | -
2AGPG160tipp: 2-Acyl-sn-glycero-3-phosphoglycerol (n-C16:0) transporter via facilitated diffusion (periplasm) | 2-Acyl-sn-glycero-3-phosphoglycerol (n-C16:0) [periplasm] → 2-Acyl-sn-glycero-3-phosphoglycerol (n-C16:0) [cytosol] | several | - | lplT | -
D_LACt2pp: D-lactate transport via proton symport (periplasm) | H+ [periplasm] + D-Lactate [periplasm] ⇌ H+ [cytosol] + D-Lactate [cytosol] | several | - | lldP or glcA | -
PG160abcpp: Phosphatidylglycerol transport via ABC system (n-C16:0, periplasm) | ATP [cytosol] + H2O [cytosol] + Phosphatidylglycerol (dihexadecanoyl, n-C16:0) [cytosol] → ADP [cytosol] + H+ [cytosol] + Phosphatidylglycerol (dihexadecanoyl, n-C16:0) [periplasm] + Phosphate [cytosol] | several | - | msbA | -
FRUpts2pp: Fructose transport via PEP:Pyr PTS (f6p generating) (periplasm) | D-Fructose [periplasm] + Phosphoenolpyruvate [cytosol] → D-Fructose 6-phosphate [cytosol] + Pyruvate [cytosol] | several | - | manY and manX and ptsI and manZ and ptsH | -
PGP140abcpp: Phosphatidylglycerophosphate transport via ABC system (n-C14:0, periplasm) | ATP [cytosol] + H2O [cytosol] + Phosphatidylglycerophosphate (ditetradecanoyl, n-C14:0) [cytosol] → ADP [cytosol] + H+ [cytosol] + Phosphatidylglycerophosphate (ditetradecanoyl, n-C14:0) [periplasm] + Phosphate [cytosol] | several | - | msbA | -
G6Pt6_2pp: Glucose-6-phosphate transport via phosphate antiport (periplasm) | D-Glucose 6-phosphate [periplasm] + 2 Phosphate [cytosol] → D-Glucose 6-phosphate [cytosol] + 2 Phosphate [periplasm] | several | - | uhpT | -
12PPDStpp: (S)-Propane-1,2-diol facilitated transport (periplasm) | (S)-Propane-1,2-diol [periplasm] ⇌ (S)-Propane-1,2-diol [cytosol] | several | - | - | -
H2tpp: Hydrogen transport diffusion (periplasm) | Hydrogen [periplasm] ⇌ Hydrogen [cytosol] | several | - | none (spontaneous) | -
GAMptspp: D-glucosamine transport via PEP:Pyr PTS (periplasm) | D-Glucosamine [periplasm] + Phosphoenolpyruvate [cytosol] → D-Glucosamine 6-phosphate [cytosol] + Pyruvate [cytosol] | several | - | ptsH and ptsI and manZ and manX and manY | -
12PPDRtpp: (R)-Propane-1,2-diol facilitated transport (periplasm) | (R)-Propane-1,2-diol [periplasm] ⇌ (R)-Propane-1,2-diol [cytosol] | several | - | - | -
K2L4Aabcpp: KDO(2)-lipid IV A transport via ABC system (periplasm) | ATP [cytosol] + H2O [cytosol] + KDO(2)-lipid IV(A) [cytosol] → ADP [cytosol] + H+ [cytosol] + KDO(2)-lipid IV(A) [periplasm] + Phosphate [cytosol] | several | - | msbA | -
F6Pt6_2pp: Fructose-6-phosphate transport via phosphate antiport (periplasm) | D-Fructose 6-phosphate [periplasm] + 2 Phosphate [cytosol] → D-Fructose 6-phosphate [cytosol] + 2 Phosphate [periplasm] | several | - | uhpT | -
PPALtpp: Propanal transport via channel (periplasm) | Propanal [cytosol] ⇌ Propanal [periplasm] | several | - | - | -
GAM6Pt6_2pp: D-Glucosamine 6-phosphate transport via phosphate antiport (periplasm) | D-Glucosamine 6-phosphate [periplasm] + 2 Phosphate [cytosol] → D-Glucosamine 6-phosphate [cytosol] + 2 Phosphate [periplasm] | several | - | uhpT | -
PE141abcpp: Phosphatidylethanolamine transport via ABC system (n-C14:1, periplasm) | ATP [cytosol] + H2O [cytosol] + Phosphatidylethanolamine (ditetradec-7-enoyl, n-C14:1) [cytosol] → ADP [cytosol] + H+ [cytosol] + Phosphatidylethanolamine (ditetradec-7-enoyl, n-C14:1) [periplasm] + Phosphate [cytosol] | several | - | msbA | -
PE160abcpp: Phosphatidylethanolamine transport via ABC system (n-C16:0, periplasm) | ATP [cytosol] + H2O [cytosol] + Phosphatidylethanolamine (dihexadecanoyl, n-C16:0) [cytosol] → ADP [cytosol] + H+ [cytosol] + Phosphatidylethanolamine (dihexadecanoyl, n-C16:0) [periplasm] + Phosphate [cytosol] | several | - | msbA | -
PE161abcpp: Phosphatidylethanolamine transport via ABC system (n-C16:1, periplasm) | ATP [cytosol] + H2O [cytosol] + Phosphatidylethanolamine (dihexadec-9enoyl, n-C16:1) [cytosol] → ADP [cytosol] + H+ [cytosol] + Phosphatidylethanolamine (dihexadec-9enoyl, n-C16:1) [periplasm] + Phosphate [cytosol] | several | - | msbA | -
PG140abcpp: Phosphatidylglycerol transport via ABC system (n-C14:0, periplasm) | ATP [cytosol] + H2O [cytosol] + Phosphatidylglycerol (ditetradecanoyl, n-C14:0) [cytosol] → ADP [cytosol] + H+ [cytosol] + Phosphatidylglycerol (ditetradecanoyl, n-C14:0) [periplasm] + Phosphate [cytosol] | several | - | msbA | -
PG141abcpp: Phosphatidylglycerol transport via ABC system (n-C14:1, periplasm) | ATP [cytosol] + H2O [cytosol] + Phosphatidylglycerol (ditetradec-7-enoyl, n-C14:1) [cytosol] → ADP [cytosol] + H+ [cytosol] + Phosphatidylglycerol (ditetradec-7-enoyl, n-C14:1) [periplasm] + Phosphate [cytosol] | several | - | msbA | -
12DGR140tipp: 1,2 diacylglycerol transport via flipping (periplasm to cytoplasm, n-C14:0) | 1,2-Diacyl-sn-glycerol (ditetradecanoyl, n-C14:0) [periplasm] → 1,2-Diacyl-sn-glycerol (ditetradecanoyl, n-C14:0) [cytosol] | several | - | - | -
PG180abcpp: Phosphatidylglycerol transport via ABC system (n-C18:0, periplasm) | ATP [cytosol] + H2O [cytosol] + Phosphatidylglycerol (dioctadecanoyl, n-C18:0) [cytosol] → ADP [cytosol] + H+ [cytosol] + Phosphatidylglycerol (dioctadecanoyl, n-C18:0) [periplasm] + Phosphate [cytosol] | several | - | msbA | -
12DGR160tipp: 1,2 diacylglycerol transport via flipping (periplasm to cytoplasm, n-C16:0) | 1,2-Diacyl-sn-glycerol (dihexadecanoyl, n-C16:0) [periplasm] → 1,2-Diacyl-sn-glycerol (dihexadecanoyl, n-C16:0) [cytosol] | several | - | - | -
PG181abcpp: Phosphatidylglycerol transport via ABC system (n-C18:1, periplasm) | ATP [cytosol] + H2O [cytosol] + Phosphatidylglycerol (dioctadec-11-enoyl, n-C18:1) [cytosol] → ADP [cytosol] + H+ [cytosol] + Phosphatidylglycerol (dioctadec-11-enoyl, n-C18:1) [periplasm] + Phosphate [cytosol] | several | - | msbA | -
PGP141abcpp: Phosphatidylglycerophosphate transport via ABC system (n-C14:1, periplasm) | ATP [cytosol] + H2O [cytosol] + Phosphatidylglycerophosphate (ditetradec-7-enoyl, n-C14:1) [cytosol] → ADP [cytosol] + H+ [cytosol] + Phosphatidylglycerophosphate (ditetradec-7-enoyl, n-C14:1) [periplasm] + Phosphate [cytosol] | several | - | msbA | -
PGP160abcpp: Phosphatidylglycerophosphate transport via ABC system (n-C16:0, periplasm) | ATP [cytosol] + H2O [cytosol] + Phosphatidylglycerophosphate (dihexadecanoyl, n-C16:0) [cytosol] → ADP [cytosol] + H+ [cytosol] + Phosphatidylglycerophosphate (dihexadecanoyl, n-C16:0) [periplasm] + Phosphate [cytosol] | several | - | msbA | -
12DGR180tipp: 1,2 diacylglycerol transport via flipping (periplasm to cytoplasm, n-C18:0) | 1,2-Diacyl-sn-glycerol (dioctadecanoyl, n-C18:0) [periplasm] → 1,2-Diacyl-sn-glycerol (dioctadecanoyl, n-C18:0) [cytosol] | several | - | - | -
PGP180abcpp: Phosphatidylglycerophosphate transport via ABC system (n-C18:0, periplasm) | ATP [cytosol] + H2O [cytosol] + Phosphatidylglycerophosphate (dioctadecanoyl, n-C18:0) [cytosol] → ADP [cytosol] + H+ [cytosol] + Phosphatidylglycerophosphate (dioctadecanoyl, n-C18:0) [periplasm] + Phosphate [cytosol] | several | - | msbA | -
PA140abcpp: Phosphatidate transport via ABC system (n-C14:0, periplasm) | ATP [cytosol] + H2O [cytosol] + 1,2-ditetradecanoyl-sn-glycerol 3-phosphate [cytosol] → ADP [cytosol] + H+ [cytosol] + 1,2-ditetradecanoyl-sn-glycerol 3-phosphate [periplasm] + Phosphate [cytosol] | several | - | msbA | -
12DGR120tipp: 1,2 diacylglycerol transport via flipping (periplasm to cytoplasm, n-C12:0) | 1,2-Diacyl-sn-glycerol (didodecanoyl, n-C12:0) [periplasm] → 1,2-Diacyl-sn-glycerol (didodecanoyl, n-C12:0) [cytosol] | several | - | - | -
PG120abcpp: Phosphatidylglycerol transport via ABC system (n-C12:0, periplasm) | ATP [cytosol] + H2O [cytosol] + Phosphatidylglycerol (didodecanoyl, n-C12:0) [cytosol] → ADP [cytosol] + H+ [cytosol] + Phosphatidylglycerol (didodecanoyl, n-C12:0) [periplasm] + Phosphate [cytosol] | several | - | msbA | -
PE140abcpp: Phosphatidylethanolamine transport via ABC system (n-C14:0, periplasm) | ATP [cytosol] + H2O [cytosol] + Phosphatidylethanolamine (ditetradecanoyl, n-C14:0) [cytosol] → ADP [cytosol] + H+ [cytosol] + Phosphatidylethanolamine (ditetradecanoyl, n-C14:0) [periplasm] + Phosphate [cytosol] | several | - | msbA | -
2AGPE140tipp: 2-Acyl-sn-glycero-3-phosphoethanolamine (n-C14:0) transporter via facilitated diffusion (periplasm) | 2-Acyl-sn-glycero-3-phosphoethanolamine (n-C14:0) [periplasm] → 2-Acyl-sn-glycero-3-phosphoethanolamine (n-C14:0) [cytosol] | several | - | lplT | -
2AGPE160tipp: 2-Acyl-sn-glycero-3-phosphoethanolamine (n-C16:0) transporter via facilitated diffusion (periplasm) | 2-Acyl-sn-glycero-3-phosphoethanolamine (n-C16:0) [periplasm] → 2-Acyl-sn-glycero-3-phosphoethanolamine (n-C16:0) [cytosol] | several | - | lplT | -
2AGPE180tipp: 2-Acyl-sn-glycero-3-phosphoethanolamine (n-C18:0) transporter via facilitated diffusion (periplasm) | 2-Acyl-sn-glycero-3-phosphoethanolamine (n-C18:0) [periplasm] → 2-Acyl-sn-glycero-3-phosphoethanolamine (n-C18:0) [cytosol] | several | - | lplT | -
2AGPE141tipp: 2-Acyl-sn-glycero-3-phosphoethanolamine (n-C14:1) transporter via facilitated diffusion (periplasm) | 2-Acyl-sn-glycero-3-phosphoethanolamine (n-C14:1) [periplasm] → 2-Acyl-sn-glycero-3-phosphoethanolamine (n-C14:1) [cytosol] | several | - | lplT | -
2AGPE161tipp: 2-Acyl-sn-glycero-3-phosphoethanolamine (n-C16:1) transporter via facilitated diffusion (periplasm) | 2-Acyl-sn-glycero-3-phosphoethanolamine (n-C16:1) [periplasm] → 2-Acyl-sn-glycero-3-phosphoethanolamine (n-C16:1) [cytosol] | several | - | lplT | -
2AGPA161tipp: 2-Acyl-sn-glycero-3-phosphatidate (n-C16:1) transporter via facilitated diffusion (periplasm) | 2-hexadec-9-enoyl-sn-glycerol 3-phosphate [periplasm] → 2-hexadec-9-enoyl-sn-glycerol 3-phosphate [cytosol] | several | - | lplT | -
2AGPA181tipp: 2-Acyl-sn-glycero-3-phosphatidate (n-C18:1) transporter via facilitated diffusion (periplasm) | 2-octadec-11-enoyl-sn-glycerol 3-phosphate [periplasm] → 2-octadec-11-enoyl-sn-glycerol 3-phosphate [cytosol] | several | - | lplT | -
2AGPG120tipp: 2-Acyl-sn-glycero-3-phosphoglycerol (n-C12:0) transporter via facilitated diffusion (periplasm) | 2-Acyl-sn-glycero-3-phosphoglycerol (n-C12:0) [periplasm] → 2-Acyl-sn-glycero-3-phosphoglycerol (n-C12:0) [cytosol] | several | - | lplT | -
PA141abcpp: Phosphatidate transport via ABC system (n-C14:1, periplasm) | ATP [cytosol] + H2O [cytosol] + 1,2-ditetradec-7-enoyl-sn-glycerol 3-phosphate [cytosol] → ADP [cytosol] + H+ [cytosol] + 1,2-ditetradec-7-enoyl-sn-glycerol 3-phosphate [periplasm] + Phosphate [cytosol] | several | - | msbA | -
PA161abcpp: Phosphatidate transport via ABC system (n-C16:1, periplasm) | ATP [cytosol] + H2O [cytosol] + 1,2-dihexadec-9-enoyl-sn-glycerol 3-phosphate [cytosol] → ADP [cytosol] + H+ [cytosol] + 1,2-dihexadec-9-enoyl-sn-glycerol 3-phosphate [periplasm] + Phosphate [cytosol] | several | - | msbA | -
PA180abcpp: Phosphatidate transport via ABC system (n-C18:0, periplasm) | ATP [cytosol] + H2O [cytosol] + 1,2-dioctadecanoyl-sn-glycerol 3-phosphate [cytosol] → ADP [cytosol] + H+ [cytosol] + 1,2-dioctadecanoyl-sn-glycerol 3-phosphate [periplasm] + Phosphate [cytosol] | several | - | msbA | -
PE120abcpp: Phosphatidylethanolamine transport via ABC system (n-C12:0, periplasm) | ATP [cytosol] + H2O [cytosol] + Phosphatidylethanolamine (didodecanoyl, n-C12:0) [cytosol] → ADP [cytosol] + H+ [cytosol] + Phosphatidylethanolamine (didodecanoyl, n-C12:0) [periplasm] + Phosphate [cytosol] | several | - | msbA | -